One subsystem of SRR22360816_bin.25 (ParkinsonLab/Chicken_microbiome), a genome-scale metabolic model of an organism or community that the file does not name: 45 reactions and 3 genes.

reaction | equation | compartment | EC | gene rule | PMID
Dodecanoyl-[acyl-carrier protein]:malonyl-CoA C-acyltransferase(decarboxylating, oxoacyl- and enoyl-reducing) | H+ + NADH + (2E)-Dodecenoyl-[acp] → NAD + Dodecanoyl-ACP | cytosol | 1.3.1.9 | k141_155335_4479_3715 | -
dodecanoyl-[acyl-carrier-protein]:malonyl-[acyl-carrier-protein] C-acyltransferase (decarboxylating) | H+ + Dodecanoyl-ACP + Malonyl-acyl-carrierprotein- → CO2 + ACP + 3-oxotetradecanoyl-acp | cytosol | 2.3.1.179, 2.3.1.41 | k141_92401_4888_3662 or k141_92401_7815_6907 | -
(3R)-3-Hydroxybutanoyl-[acyl-carrier-protein] hydro-lyase | (R)-3-Hydroxybutanoyl-[acyl-carrier protein] → H2O + But-2-enoyl-[acyl-carrier protein] | cytosol | 4.2.1.59, 4.2.1.58, 4.2.1.60, 4.2.1.61 | - | -
Butyryl-[acyl-carrier protein]:malonyl-CoA C-acyltransferase(decarboxylating, oxoacyl- and enoyl-reducing) | H+ + NADH + But-2-enoyl-[acyl-carrier protein] → NAD + Butyryl-ACP | cytosol | 1.3.1.9 | k141_155335_4479_3715 | -
butyryl-[acyl-carrier protein]:malonyl-[acyl-carrier-protein] C-acyltransferase (decarboxylating) | H+ + Butyryl-ACP + Malonyl-acyl-carrierprotein- → CO2 + ACP + 3-Oxohexanoyl-[acp] | cytosol | 2.3.1.179, 2.3.1.41 | k141_92401_4888_3662 or k141_92401_7815_6907 | -
3-hydroxyacyl-[acyl-carrier-protein] dehydratase (n-C4:0) | (R)-3-Hydroxyacyl-[acyl-carrier protein] ⇌ H2O + But-2-enoyl-[acyl-carrier protein] | cytosol | 4.2.1.59, 4.2.1.58, 4.2.1.60, 4.2.1.61 | - | -
(3R)-3-Hydroxybutanoyl-[acyl-carrier-protein] hydro-lyase | D-3-Hydroxyhexanoyl-[acp] ⇌ H2O + (2E)-Hexenoyl-[acp] | cytosol | 4.2.1.59, 4.2.1.58, 4.2.1.60, 4.2.1.61 | - | -
Hexanoyl-[acyl-carrier protein]:malonyl-CoA C-acyltransferase(decarboxylating, oxoacyl- and enoyl-reducing) | H+ + NADH + (2E)-Hexenoyl-[acp] → NAD + Hexanoyl-ACP | cytosol | 1.3.1.9 | k141_155335_4479_3715 | -
hexanoyl-[acyl-carrier protein]:malonyl-[acyl-carrier-protein] C-acyltransferase (decarboxylating) | H+ + Hexanoyl-ACP + Malonyl-acyl-carrierprotein- → CO2 + ACP + 3-oxooctanoyl-acp | cytosol | 2.3.1.179, 2.3.1.41 | k141_92401_4888_3662 or k141_92401_7815_6907 | -
(3R)-3-Hydroxypalmitoyl-[acyl-carrier-protein] hydro-lyase | R-3-hydroxypalmitoyl-acyl-carrierprotein- ⇌ H2O + (2E)-Hexadecenoyl-[acp] | cytosol | 4.2.1.59, 4.2.1.58, 4.2.1.60, 4.2.1.61 | - | -
Hexadecanoyl-[acyl-carrier protein]:malonyl-CoA C-acyltransferase(decarboxylating, oxoacyl- and enoyl-reducing) | H+ + NADH + (2E)-Hexadecenoyl-[acp] → NAD + hexadecanoyl-acp | cytosol | 1.3.1.9 | k141_155335_4479_3715 | -
trans hexadecenoyl-[acp] reductase | H+ + NADH + (2E)-Hexadecenoyl-[acp] → NAD + Palmitoyl-ACP | cytosol | 1.3.1.9 | k141_155335_4479_3715 | -
3-oxoacyl-[acyl-carrier-protein] synthase (n-C18:0) | H+ + Malonyl-acyl-carrierprotein- + Palmitoyl-ACP → CO2 + ACP + 3-Oxooctadecanoyl-[acyl-carrier protein] | cytosol | 2.3.1.179, 2.3.1.41 | k141_92401_4888_3662 | -
(3R)-3-Hydroxybutanoyl-[acyl-carrier-protein] hydro-lyase | (R)-3-Hydroxydecanoyl-[acyl-carrier protein] ⇌ H2O + (2E)-Decenoyl-[acp] | cytosol | 4.2.1.59, 4.2.1.58, 4.2.1.60, 4.2.1.61 | - | -
Decanoyl-[acyl-carrier protein]:malonyl-CoA C-acyltransferase(decarboxylating, oxoacyl- and enoyl-reducing) | H+ + NADH + (2E)-Decenoyl-[acp] → NAD + Decanoyl-ACP | cytosol | 1.3.1.9 | k141_155335_4479_3715 | -
Decanoyl-[acyl-carrier protein]:malonyl-[acyl-carrier-protein] C-acyltransferase (decarboxylating) | H+ + Decanoyl-ACP + Malonyl-acyl-carrierprotein- → CO2 + ACP + 3-oxododecanoyl-acp | cytosol | 2.3.1.179, 2.3.1.41 | k141_92401_4888_3662 or k141_92401_7815_6907 | -
(3R)-3-Hydroxybutanoyl-[acyl-carrier-protein] hydro-lyase | (R)-3-Hydroxyoctanoyl-[acyl-carrier protein] → H2O + (2E)-Octenoyl-[acp] | cytosol | 4.2.1.59, 4.2.1.58, 4.2.1.60, 4.2.1.61 | - | -
Octanoyl-[acyl-carrier protein]:malonyl-CoA C-acyltransferase(decarboxylating, oxoacyl- and enoyl-reducing) | H+ + NADH + (2E)-Octenoyl-[acp] → NAD + Octanoyl-ACP | cytosol | 1.3.1.9 | k141_155335_4479_3715 | -
Octanoyl-[acyl-carrier protein]:malonyl-[acyl-carrier-protein] C-acyltransferase (decarboxylating) | H+ + Octanoyl-ACP + Malonyl-acyl-carrierprotein- → CO2 + 3-oxodecanoyl-acp + ACP | cytosol | 2.3.1.179, 2.3.1.41 | k141_92401_4888_3662 or k141_92401_7815_6907 | -
(3R)-3-Hydroxypalmitoyl-[acyl-carrier-protein] hydro-lyase | HMA ⇌ H2O + (2E)-Tetradecenoyl-[acp] | cytosol | 4.2.1.59, 4.2.1.58, 4.2.1.60, 4.2.1.61 | - | -
Tetradecanoyl-[acyl-carrier protein]:malonyl-CoA C-acyltransferase(decarboxylating, oxoacyl- and enoyl-reducing) | H+ + NADH + (2E)-Tetradecenoyl-[acp] → NAD + Myristoyl-ACP | cytosol | 1.3.1.9 | k141_155335_4479_3715 | -
Tetradecanoyl-[acyl-carrier protein]:malonyl-[acyl-carrier-protein] C-acyltransferase (decarboxylating) | H+ + Myristoyl-ACP + Malonyl-acyl-carrierprotein- → CO2 + ACP + 3-oxohexadecanoyl-acp | cytosol | 2.3.1.179, 2.3.1.41 | k141_92401_4888_3662 or k141_92401_7815_6907 | -
acyl-[acyl-carrier-protein]:NAD+ oxidoreductase | H+ + NADH + trans-2,3-Dehydroacyl-[acyl-carrier protein] → NAD + Acyl-[acyl-carrier protein] | cytosol | 1.3.1.9 | k141_155335_4479_3715 | -
(3R)-3-Hydroxypalmitoyl-[acyl-carrier protein] hydro-lyase | R-3-hydroxypalmitoyl-acyl-carrierprotein- ⇌ H2O + 2-Hexadecenoyl-[acyl-carrier protein] | cytosol | 4.2.1.59, 4.2.1.58, 4.2.1.60, 4.2.1.61 | - | -
rxn07579 | H+ + NADH + (2E)-Octadecenoyl-[acp] → NAD + Stearoyl-[acyl-carrier protein] | cytosol | 1.3.1.9 | k141_155335_4479_3715 | -
3-hydroxyacyl-[acyl-carrier-protein] dehydratase (n-C12:1) | (R)-3-hydroxy-cis-dodec-5-enoyl-[acyl-carrier protein] → H2O + trans-3-cis-5-dodecenoyl-[acyl-carrier protein] | cytosol | 4.2.1.59, 4.2.1.58, 4.2.1.60, 4.2.1.61 | - | -
enoyl-[acyl-carrier-protein] reductase (NADH) (n-C12:1) | H+ + NADH + trans-3-cis-5-dodecenoyl-[acyl-carrier protein] ⇌ NAD + cis-dodec-5-enoyl-[acyl-carrier protein] | cytosol | 1.3.1.9 | k141_155335_4479_3715 | -
3-oxoacyl-[acyl-carrier-protein] synthase (n-C14:1) | H+ + Malonyl-acyl-carrierprotein- + cis-dodec-5-enoyl-[acyl-carrier protein] → CO2 + ACP + 3-oxo-cis-myristol-7-eoyl-[acyl-carrier protein] | cytosol | 2.3.1.179, 2.3.1.41 | k141_92401_4888_3662 | -
3-hydroxyacyl-[acyl-carrier-protein] dehydratase (n-C14:1) | (R)-3-hydroxy-cis-myristol-7-eoyl-[acyl-carrier protein] → H2O + trans-3-cis-7-myristoleoyl-[acyl-carrier protein] | cytosol | 4.2.1.59, 4.2.1.58, 4.2.1.60, 4.2.1.61 | - | -
enoyl-[acyl-carrier-protein] reductase (NADH) (n-C14:1) | H+ + NADH + trans-3-cis-7-myristoleoyl-[acyl-carrier protein] ⇌ NAD + Tetradecenoyl-ACP | cytosol | 1.3.1.9 | k141_155335_4479_3715 | -
3-oxoacyl-[acyl-carrier-protein] synthase (n-C16:1) | H+ + Malonyl-acyl-carrierprotein- + Tetradecenoyl-ACP → CO2 + ACP + 3-oxo-cis-palm-9-eoyl-[acyl-carrier protein] | cytosol | 2.3.1.179, 2.3.1.41 | k141_92401_4888_3662 | -
3-hydroxyacyl-[acyl-carrier-protein] dehydratase (n-C16:1) | (R)-3-hydroxy-cis-palm-9-eoyl-[acyl-carrier protein] → H2O + trans-3-cis-9-palmitoleoyl-[acyl-carrier protein] | cytosol | 4.2.1.59, 4.2.1.58, 4.2.1.60, 4.2.1.61 | - | -
enoyl-[acyl-carrier-protein] reductase (NADH) (n-C16:1) | H+ + NADH + trans-3-cis-9-palmitoleoyl-[acyl-carrier protein] ⇌ NAD + Hexadecenoyl-ACP | cytosol | 1.3.1.9 | k141_155335_4479_3715 | -
3-oxoacyl-[acyl-carrier-protein] synthase (n-C18:1) | H+ + Malonyl-acyl-carrierprotein- + Hexadecenoyl-ACP → CO2 + ACP + 3-oxo-cis-vacc-11-enoyl-[acyl-carrier protein] | cytosol | 2.3.1.179, 2.3.1.41 | k141_92401_4888_3662 | -
3-hydroxyacyl-[acyl-carrier-protein] dehydratase (n-C18:0) | R-3-Hydroxyoctadecanoyl-acyl-carrierprotein- → H2O + trans-octadec-2-enoyl-[acyl-carrier protein] | cytosol | 4.2.1.59, 4.2.1.58, 4.2.1.60, 4.2.1.61 | - | -
3-hydroxyacyl-[acyl-carrier-protein] dehydratase (n-C18:1) | (R)-3-hydroxy-cis-vacc-11-enoyl-[acyl-carrier protein] → H2O + trans-3-cis-11-vacceoyl-[acyl-carrier protein] | cytosol | 4.2.1.59, 4.2.1.58, 4.2.1.60, 4.2.1.61 | - | -
enoyl-[acyl-carrier-protein] reductase (NADH) (n-C18:1) | H+ + NADH + trans-3-cis-11-vacceoyl-[acyl-carrier protein] ⇌ NAD + Octadecenoyl-ACP | cytosol | 1.3.1.9 | k141_155335_4479_3715 | -
3-oxoacyl-[acyl-carrier-protein] synthase (n-C12:1) | H+ + Malonyl-acyl-carrierprotein- + cis-dec-3-enoyl-[acyl-carrier protein] → CO2 + ACP + 3-oxo-cis-dodec-5-enoyl-[acyl-carrier protein] | cytosol | 2.3.1.179, 2.3.1.41 | k141_92401_4888_3662 | -
b-ketoacyl synthetase (Iso-C14:0) | 12 H+ + 8 NADPH + 4 Malonyl-acyl-carrierprotein- + Iso-C6:0 ACP → 4 H2O + 8 NADP + 4 CO2 + 4 ACP + Iso-C14:0 ACP | cytosol | 2.3.1.179, 2.3.1.41 | k141_92401_4888_3662 | -
b-ketoacyl synthetase (Iso-C15:0) | 12 H+ + 8 NADPH + 4 Malonyl-acyl-carrierprotein- + Iso-C7:0 ACP → 4 H2O + 8 NADP + 4 CO2 + 4 ACP + iso-C15:0 ACP | cytosol | 2.3.1.179, 2.3.1.41 | k141_92401_4888_3662 | -
b-ketoacyl synthetase (C15:0) | 15 H+ + 10 NADPH + 5 Malonyl-acyl-carrierprotein- + Fatty Acid (n-C5:0 ACP) → 5 H2O + 10 NADP + 5 CO2 + 5 ACP + pentadecanoyl-ACP (n-C15:0ACP) | cytosol | 2.3.1.179, 2.3.1.41 | k141_92401_4888_3662 | -
b-ketoacyl synthetase (Iso-C16:0) | 15 H+ + 10 NADPH + 5 Malonyl-acyl-carrierprotein- + Iso-C6:0 ACP → 5 H2O + 10 NADP + 5 CO2 + 5 ACP + Iso-C16:0 ACP | cytosol | 2.3.1.179, 2.3.1.41 | k141_92401_4888_3662 | -
b-ketoacyl synthetase (C17:0) | 18 H+ + 12 NADPH + 6 Malonyl-acyl-carrierprotein- + Fatty Acid (n-C5:0 ACP) → 6 H2O + 12 NADP + 6 CO2 + 6 ACP + heptadecanoyl-ACP (n-C17:0ACP) | cytosol | 2.3.1.179, 2.3.1.41 | k141_92401_4888_3662 | -
MALONYL-ACPDECARBOX-RXN | H+ + Malonyl-acyl-carrierprotein- → CO2 + Acetyl-ACP | cytosol | 2.3.1.179, 2.3.1.41 | k141_92401_4888_3662 | -
Acyl-[acyl-carrier-protein]:malonyl-[acyl-carrier-protein] C-acyltransferase (decarboxylating) | H+ + Malonyl-acyl-carrierprotein- + Acetyl-ACP → CO2 + ACP + Acetoacetyl-ACP | cytosol | 2.3.1.179, 2.3.1.41 | k141_92401_4888_3662 or k141_92401_7815_6907 | -

Subsystem: (5Z)-dodecenoate biosynthesis II